Porphyrin metabolism - Cronobacter sakazakii ATCC BAA-894
KEGG pathway esa00860
Organism: Cronobacter sakazakii ATCC BAA-894 (Prokaryotes > Bacteria > Enterobacteria > Cronobacter)
Derived from the reference map by orthology, which does not show that the pathway is active here.
Class: Metabolism > Metabolism of cofactors and vitamins

Heme biosynthesis, plants and bacteria, glutamate => heme (module M00121, complete in this genome)
Step 1: L-Glutamate => L-Glutamyl-tRNA(Glu). tRNA(Glu) + L-Glutamate + ATP <=> L-Glutamyl-tRNA(Glu) + Diphosphate + AMP (R05578, EC 6.1.1.17). Catalysed by glutamyl-tRNA synthetase: ESA_00841.
Step 2: L-Glutamyl-tRNA(Glu) => (S)-4-Amino-5-oxopentanoate. L-Glutamyl-tRNA(Glu) + NADPH + H+ <=> (S)-4-Amino-5-oxopentanoate + tRNA(Glu) + NADP+ (R04109, EC 1.2.1.70). Catalysed by glutamyl-tRNA reductase: ESA_01496.
Step 3: (S)-4-Amino-5-oxopentanoate => 5-Aminolevulinate. 5-Aminolevulinate <=> (S)-4-Amino-5-oxopentanoate (R02272, EC 5.4.3.8). Catalysed by glutamate-1-semialdehyde 2,1-aminomutase: ESA_03186.
Step 4: 5-Aminolevulinate => Porphobilinogen. 2 5-Aminolevulinate <=> Porphobilinogen + 2 H2O (R00036, EC 4.2.1.24). Catalysed by porphobilinogen synthase: ESA_02936.
Step 5: Porphobilinogen => Hydroxymethylbilane. 4 Porphobilinogen + H2O <=> Hydroxymethylbilane + 4 Ammonia (R00084, EC 2.5.1.61). Catalysed by hydroxymethylbilane synthase: ESA_03753.
Step 6: Hydroxymethylbilane => Uroporphyrinogen III. Hydroxymethylbilane <=> Uroporphyrinogen III + H2O (R03165, EC 4.2.1.75). Catalysed by uroporphyrinogen-III synthase: ESA_03754.
Step 7: Uroporphyrinogen III => Coproporphyrinogen III. Uroporphyrinogen III <=> Coproporphyrinogen III + 4 CO2 (R03197, EC 4.1.1.37). Catalysed by uroporphyrinogen decarboxylase: ESA_03676.
Step 8: Coproporphyrinogen III => Protoporphyrinogen IX. Coproporphyrinogen III + Oxygen <=> Protoporphyrinogen IX + 2 CO2 + 2 H2O (R03220, EC 1.3.3.3). Catalysed by coproporphyrinogen III oxidase: ESA_00813. Alternatively: Coproporphyrinogen III + 2 S-Adenosyl-L-methionine <=> Protoporphyrinogen IX + 2 CO2 + 2 L-Methionine + 2 5'-Deoxyadenosine (R06895, EC 1.3.98.3). Catalysed by oxygen-independent coproporphyrinogen III oxidase: ESA_04045.
Step 9: Protoporphyrinogen IX => Protoporphyrin. Protoporphyrinogen IX + 3 Quinone <=> Protoporphyrin + 3 Hydroquinone (R09489, EC 1.3.5.3). Catalysed by menaquinone-dependent protoporphyrinogen oxidase: ESA_03710.
Step 10: Protoporphyrin => Heme. Protoporphyrin + Fe2+ <=> Heme + 2 H+ (R00310, EC 4.98.1.1). Catalysed by protoporphyrin/coproporphyrin ferrochelatase: ESA_02788.

Siroheme biosynthesis, glutamyl-tRNA => siroheme (module M00846, complete in this genome)
Step 1: L-Glutamyl-tRNA(Glu) => (S)-4-Amino-5-oxopentanoate. Reaction R04109 (ESA_01496), as in step 2 of module M00121.
Step 2: (S)-4-Amino-5-oxopentanoate => 5-Aminolevulinate. Reaction R02272 (ESA_03186), as in step 3 of module M00121.
Step 3: 5-Aminolevulinate => Porphobilinogen. Reaction R00036 (ESA_02936), as in step 4 of module M00121.
Step 4: Porphobilinogen => Hydroxymethylbilane. Reaction R00084 (ESA_03753), as in step 5 of module M00121.
Step 5: Hydroxymethylbilane => Uroporphyrinogen III. Reaction R03165 (ESA_03754), as in step 6 of module M00121.
Step 6: Uroporphyrinogen III => Precorrin 2. 2 S-Adenosyl-L-methionine + Uroporphyrinogen III <=> 2 S-Adenosyl-L-homocysteine + Precorrin 2 (R03194, EC 2.1.1.107). Catalysed by uroporphyrin-III C-methyltransferase / precorrin-2 dehydrogenase / sirohydrochlorin ferrochelatase: ESA_00538, ESA_04366; uroporphyrin-III C-methyltransferase: ESA_03755.
Step 7: Precorrin 2 => Sirohydrochlorin. Precorrin 2 + NAD+ <=> Sirohydrochlorin + NADH + H+ (R03947, EC 1.3.1.76). Catalysed by uroporphyrin-III C-methyltransferase / precorrin-2 dehydrogenase / sirohydrochlorin ferrochelatase: ESA_00538, ESA_04366.
Step 8: Sirohydrochlorin => Siroheme. Siroheme + 2 H+ <=> Fe2+ + Sirohydrochlorin (R02864, EC 4.99.1.4). Catalysed by uroporphyrin-III C-methyltransferase / precorrin-2 dehydrogenase / sirohydrochlorin ferrochelatase: ESA_00538, ESA_04366.

Further reactions
* Cob(II)yrinate a,c diamide => Adenosyl cobyrinate a,c diamide. 2 ATP + 2 Cob(II)yrinate a,c diamide + [Reduced NADPH---hemoprotein reductase] <=> 2 Triphosphate + 2 Adenosyl cobyrinate a,c diamide + [Oxidized NADPH---hemoprotein reductase] (R12184, EC 2.5.1.17). Catalysed by cob(I)alamin adenosyltransferase: ESA_01566.
* Coproporphyrin III => Fe-coproporphyrin III. Fe-coproporphyrin III + 2 H+ <=> Coproporphyrin III + Fe2+ (R11329, EC 4.99.1.9). Catalysed by protoporphyrin/coproporphyrin ferrochelatase: ESA_02788.
* Cob(I)yrinate a,c diamide => Adenosyl cobyrinate a,c diamide. Cob(I)yrinate a,c diamide + ATP <=> Adenosyl cobyrinate a,c diamide + Triphosphate (R05220, EC 2.5.1.17). Catalysed by cob(I)alamin adenosyltransferase: ESA_01566.
* Uroporphyrinogen I => Coproporphyrinogen I. Uroporphyrinogen I <=> Coproporphyrinogen I + 4 CO2 (R04972, EC 4.1.1.37). Catalysed by uroporphyrinogen decarboxylase: ESA_03676.
* Fe2+ => Fe3+. Oxygen + 4 Fe2+ + 4 H+ <=> 4 Fe3+ + 2 H2O (R00078, EC 1.16.3.1). Catalysed by bacterioferritin: ESA_04406.
* Heme => Heme O. Heme + H2O + trans,trans-Farnesyl diphosphate <=> Heme O + Diphosphate (R07411, EC 2.5.1.141). Catalysed by heme o synthase: ESA_02874.
* Cob(I)alamin => Cobamide coenzyme. ATP + Cob(I)alamin <=> Triphosphate + Cobamide coenzyme (R01492, EC 2.5.1.17). Catalysed by cob(I)alamin adenosyltransferase: ESA_01566.
* Cobinamide => Adenosyl cobinamide. ATP + Cobinamide <=> Triphosphate + Adenosyl cobinamide (R07268, EC 2.5.1.17). Catalysed by cob(I)alamin adenosyltransferase: ESA_01566.

Modules complete in this genome
* Heme biosynthesis, plants and bacteria, glutamate => heme (M00121)
* Siroheme biosynthesis, glutamyl-tRNA => siroheme (M00846)
